blankName (saracardoso/Metabolic_Models): Drug metabolism (part 3 of 4)
Organism: Homo sapiens
572 reactions and 55 genes.

288. efflux of cyclosporine-sulphate into hepatic vein (MAR12554)
   cyclosporine-sulphate [cytosol] => cyclosporine-sulphate [extracellular]
   Evidence: PMID 8361996, 8595701, 3276417, 1788988 Closed in the default model.

289. sulphation of thiomethyl-acetaminophen conjugate in hepatocytes (MAR12848)
   PAPS + thiomethyl-conjugate-acetaminophen => H+ + PAP + sulphate-conjugate of thiomethyl-acetaminophen  (cytosol)
   Evidence: PMID 1026559 Closed in the default model.

290. efflux of sulphate-thiomethyl-acetaminophen conjugate into hepatic vein (MAR12849)
   ATP [cytosol] + H2O [cytosol] + sulphate-conjugate of thiomethyl-acetaminophen [cytosol] => ADP [cytosol] + H+ [cytosol] + Pi [cytosol] + sulphate-conjugate of thiomethyl-acetaminophen [extracellular]
   Evidence: PMID 1026559, 11215692 Closed in the default model.

291. sulphation of thiomethyl-sulphoxide-conjugate of acetaminophen in hepatocytes (MAR12874)
   PAPS + thiomethyl-sulphoxide-conjugate-acetaminophen => H+ + PAP + thiomethyl-sulphoxide-acetaminophen-sulphate  (cytosol)
   Evidence: PMID 1026559 Closed in the default model.

292. efflux of thiomethyl-sulphoxide-acetaminophen-sulphate into hepatic vein (MAR12875)
   ATP [cytosol] + H2O [cytosol] + thiomethyl-sulphoxide-acetaminophen-sulphate [cytosol] => ADP [cytosol] + H+ [cytosol] + Pi [cytosol] + thiomethyl-sulphoxide-acetaminophen-sulphate [extracellular]
   Evidence: PMID 1026559, 11215692 Closed in the default model.

293. oxidation of tacrolimus in hepatocytes (MAR12308), EC 1.14.13.-, 1.14.14.1
   H+ + NADPH + O2 + Tacrolimus => H2O + NADP+ + 12-HT or M-VI, 12-hydroxy tacrolimus  (endoplasmic reticulum)
   Genes: CYP3A5 or CYP3A4
   Evidence: PMID 16501005, 12190331, 7536652, 1382896, 17965516 Closed in the default model.

294. 12HTACRitr (MAR12876)
   12-HT or M-VI, 12-hydroxy tacrolimus [endoplasmic reticulum] => 12-HT or M-VI, 12-hydroxy tacrolimus [cytosol] Closed in the default model.

295. efflux of 12-hydroxy tacrolimus into intestinal lumen by ABC transporter (MAR12309)
   ATP [cytosol] + H2O [cytosol] + 12-HT or M-VI, 12-hydroxy tacrolimus [cytosol] => ADP [cytosol] + H+ [cytosol] + Pi [cytosol] + 12-HT or M-VI, 12-hydroxy tacrolimus [extracellular]
   Evidence: PMID 12190331 Closed in the default model.

296. exit of 12-hydroxy tacrolimus into portal blood (MAR12310)
   12-HT or M-VI, 12-hydroxy tacrolimus [cytosol] => 12-HT or M-VI, 12-hydroxy tacrolimus [extracellular]
   Evidence: PMID 12676880, 8732283, 12676880 Closed in the default model.

297. demethylation of 13-O-desmethyl-tacrolimus to 13,31-O-Didesmethyl-tacrolimus in hepatocytes (MAR12311)
   H+ + SAH + 13-O-desmethyl tacrolimus, 13-DMT or M-I => SAM + 13,31-O-Didesmethyl-tacrolimus  (endoplasmic reticulum)
   Evidence: PMID 12190331, 7536652, 17965516 Closed in the default model.

298. 13HTACRitr (MAR12877)
   13,31-O-Didesmethyl-tacrolimus [endoplasmic reticulum] => 13,31-O-Didesmethyl-tacrolimus [cytosol] Closed in the default model.

299. efflux of 13,31-O-Didesmethyl-tacrolimus into bile (MAR12313)
   ATP [cytosol] + H2O [cytosol] + 13,31-O-Didesmethyl-tacrolimus [cytosol] => ADP [cytosol] + H+ [cytosol] + Pi [cytosol] + 13,31-O-Didesmethyl-tacrolimus [extracellular]
   Evidence: PMID 10348790, 17965516, 12190331, 7534100 Closed in the default model.

300. exit of 13,31-O-Didesmethyl-tacrolimus into hepatic vein (MAR12314)
   13,31-O-Didesmethyl-tacrolimus [cytosol] => 13,31-O-Didesmethyl-tacrolimus [extracellular]
   Evidence: PMID 10348790, 17965516, 12190331, 7534100 Closed in the default model.

301. demethylation of 31-O-desmethyl-tacrolimus to 13,31-O-Didesmethyl-tacrolimus in hepatocytes (MAR12312)
   H+ + SAH + 31-DMT or M-II, 31-O-desmethyl tacrolimus => SAM + 13,31-O-Didesmethyl-tacrolimus  (endoplasmic reticulum)
   Evidence: PMID 12190331, 7536652, 17965516 Closed in the default model.

302. demthylation of tacrolimus to 13-O-desmethyl tacrolimus in hepatocytes (MAR12315)
   H+ + SAH + Tacrolimus => SAM + 13-O-desmethyl tacrolimus, 13-DMT or M-I  (endoplasmic reticulum)
   Evidence: PMID 16501005, 12190331, 7536652, 1382896 Closed in the default model.

303. demthylation of 13-O-desmethyl tacrolimus to 13,15-O-didesmethyl tacrolimus in hepatocytes (MAR12322)
   H+ + SAH + 13-O-desmethyl tacrolimus, 13-DMT or M-I => SAM + 13,15-O-didesmethyl tacrolimus  (endoplasmic reticulum)
   Evidence: PMID 16501005, 12190331, 7536652, 1382896 Closed in the default model.

304. 1513TACRitr (MAR12879)
   13,15-O-didesmethyl tacrolimus [endoplasmic reticulum] => 13,15-O-didesmethyl tacrolimus [cytosol] Closed in the default model.

305. efflux of 13,15-O-didesmethyl tacrolimus into intestinal lumen by ABC transporter (MAR12323)
   ATP [cytosol] + H2O [cytosol] + 13,15-O-didesmethyl tacrolimus [cytosol] => ADP [cytosol] + H+ [cytosol] + Pi [cytosol] + 13,15-O-didesmethyl tacrolimus [extracellular]
   Evidence: PMID 12190331 Closed in the default model.

306. exit of 13,15-O-didesmethyl tacrolimus into portal blood (MAR12324)
   13,15-O-didesmethyl tacrolimus [cytosol] => 13,15-O-didesmethyl tacrolimus [extracellular]
   Evidence: PMID 12676880, 8732283, 12676880 Closed in the default model.

307. 13DMTitr (MAR13007)
   13-O-desmethyl tacrolimus, 13-DMT or M-I [endoplasmic reticulum] => 13-O-desmethyl tacrolimus, 13-DMT or M-I [cytosol] Closed in the default model.

308. efflux of 13-O-desmethyl tacrolimus into intestinal lumen by ABC transporter (MAR12316)
   ATP [cytosol] + H2O [cytosol] + 13-O-desmethyl tacrolimus, 13-DMT or M-I [cytosol] => ADP [cytosol] + H+ [cytosol] + Pi [cytosol] + 13-O-desmethyl tacrolimus, 13-DMT or M-I [extracellular]
   Evidence: PMID 12190331 Closed in the default model.

309. exit of 13-O-desmethyl tacrolimus into portal blood (MAR12317)
   13-O-desmethyl tacrolimus, 13-DMT or M-I [cytosol] => 13-O-desmethyl tacrolimus, 13-DMT or M-I [extracellular]
   Evidence: PMID 12676880, 8732283, 12676880 Closed in the default model.

310. oxidation of 4-OH-midazolam to 1,4-Dihydroxy-midazolam in hepatocytes (MAR12318), EC 1.14.13.-, 1.14.14.1
   H+ + NADPH + O2 + 4-OH-midazolam => H2O + NADP+ + 1,4-Dihydroxy-midazolam  (endoplasmic reticulum)
   Genes: CYP3A5 or CYP3A4
   Evidence: PMID 8689807, 3196361, 8185679, 18256203, 17635335 Closed in the default model.

311. 14HMDZitr (MAR12878)
   1,4-Dihydroxy-midazolam [endoplasmic reticulum] => 1,4-Dihydroxy-midazolam [cytosol] Closed in the default model.

312. efflux of 1,4-Dihydroxy-midazolam into hepatic vein (MAR12320)
   1,4-Dihydroxy-midazolam [cytosol] => 1,4-Dihydroxy-midazolam [extracellular]
   Evidence: PMID 18256203, 7199324 Closed in the default model.

313. oxidation of 1-OH-midazolam to 1,4-Dihydroxy-midazolam in hepatocytes (MAR12319), EC 1.14.13.-, 1.14.14.1
   H+ + NADPH + O2 + 1'-OH-midazolam => H2O + NADP+ + 1,4-Dihydroxy-midazolam  (endoplasmic reticulum)
   Genes: CYP3A5 or CYP3A4
   Evidence: PMID 8689807, 3196361, 8185679, 18256203, 17635335 Closed in the default model.

314. demthylation of 15-O-desmethyl tacrolimus to 13,15-O-didesmethyl tacrolimus in hepatocytes (MAR12321)
   H+ + SAH + 15-DMT or M-III, 15-O-desmethyl tacrolimus => SAM + 13,15-O-didesmethyl tacrolimus  (endoplasmic reticulum)
   Evidence: PMID 12190331, 7536652, 17965516 Closed in the default model.

315. demethylation of 15-O-desmethyl tacrolimus to 15, 31-O-Didesmethyl-tacrolimus in hepatocytes (MAR12325)
   H+ + SAH + 15-DMT or M-III, 15-O-desmethyl tacrolimus => SAM + 15,31-O-Didesmethyl-tacrolimus  (endoplasmic reticulum)
   Evidence: PMID 12190331, 7536652, 17965516 Closed in the default model.

316. 1531TACRitr (MAR12880)
   15,31-O-Didesmethyl-tacrolimus [endoplasmic reticulum] => 15,31-O-Didesmethyl-tacrolimus [cytosol] Closed in the default model.

317. efflux of 15, 31-O-Didesmethyl-tacrolimus into bile (MAR12326)
   ATP [cytosol] + H2O [cytosol] + 15,31-O-Didesmethyl-tacrolimus [cytosol] => ADP [cytosol] + H+ [cytosol] + Pi [cytosol] + 15,31-O-Didesmethyl-tacrolimus [extracellular]
   Evidence: PMID 10348790, 17965516, 12190331, 7534100 Closed in the default model.

318. exit of 15, 31-O-Didesmethyl-tacrolimus into hepatic vein (MAR12327)
   15,31-O-Didesmethyl-tacrolimus [cytosol] => 15,31-O-Didesmethyl-tacrolimus [extracellular]
   Evidence: PMID 10348790, 17965516, 12190331, 7534100 Closed in the default model.

319. demethylation of 31-O-desmethyl tacrolimus to 15, 31-O-Didesmethyl-tacrolimus in hepatocytes (MAR12328)
   H+ + SAH + 31-DMT or M-II, 31-O-desmethyl tacrolimus => SAM + 15,31-O-Didesmethyl-tacrolimus  (endoplasmic reticulum)
   Evidence: PMID 12190331, 7536652, 17965516 Closed in the default model.

320. demethylation of tacrolimus to 15-O-desmethyl tacrolimus in hepatocytes (MAR12329)
   H+ + SAH + Tacrolimus => SAM + 15-DMT or M-III, 15-O-desmethyl tacrolimus  (endoplasmic reticulum)
   Evidence: PMID 16501005, 12190331, 7536652, 1382896 Closed in the default model.

321. 15DMTitr (MAR13008)
   15-DMT or M-III, 15-O-desmethyl tacrolimus [endoplasmic reticulum] => 15-DMT or M-III, 15-O-desmethyl tacrolimus [cytosol] Closed in the default model.

322. efflux of 15-O-desmethyl tacrolimus into intestinal lumen by ABC transporter (MAR12330)
   ATP [cytosol] + H2O [cytosol] + 15-DMT or M-III, 15-O-desmethyl tacrolimus [cytosol] => ADP [cytosol] + H+ [cytosol] + Pi [cytosol] + 15-DMT or M-III, 15-O-desmethyl tacrolimus [extracellular]
   Evidence: PMID 12190331 Closed in the default model.

323. exit of 15-O-desmethyl tacrolimus into portal blood (MAR12331)
   15-DMT or M-III, 15-O-desmethyl tacrolimus [cytosol] => 15-DMT or M-III, 15-O-desmethyl tacrolimus [extracellular]
   Evidence: PMID 12676880, 8732283, 12676880 Closed in the default model.

324. glucuronidation of 1-OH-midazolam in enterocytes (MAR12335)
   UDP-glucuronate + 1'-OH-midazolam => H+ + UDP + 1'-OH-midazolam-glucuronide  (endoplasmic reticulum)
   Genes: UGT2B4 or UGT2B7 or UGT1A4
   Evidence: PMID 17998299 Closed in the default model.

325. 1HMDGLUCitr (MAR12883)
   1'-OH-midazolam-glucuronide [endoplasmic reticulum] => 1'-OH-midazolam-glucuronide [cytosol] Closed in the default model.

326. oxidation of midazolam to 1-OH-midazolam in hepatocytes (MAR12337), EC 1.14.13.-, 1.14.14.1
   H+ + NADPH + O2 + Midazolam => H2O + NADP+ + 1'-OH-midazolam  (endoplasmic reticulum)
   Genes: CYP3A5 or CYP3A4
   Evidence: PMID 8689807, 3196361, 8185679, 18256203, 17635335 Closed in the default model.

327. 1OHMDZitr (MAR12997)
   1'-OH-midazolam [endoplasmic reticulum] => 1'-OH-midazolam [cytosol] Closed in the default model.

328. efflux of 1-OH-midazolam into portal blood (MAR12338)
   1'-OH-midazolam [cytosol] => 1'-OH-midazolam [extracellular]
   Evidence: PMID 17498391 Closed in the default model.

329. demethylation of tacrolimus to 31-O-desmethyl tacrolimus in hepatocytes (MAR12357)
   H+ + SAH + Tacrolimus => SAM + 31-DMT or M-II, 31-O-desmethyl tacrolimus  (endoplasmic reticulum)
   Evidence: PMID 16501005, 12190331, 7536652, 1382896 Closed in the default model.

330. 31DMTitr (MAR13011)
   31-DMT or M-II, 31-O-desmethyl tacrolimus [endoplasmic reticulum] => 31-DMT or M-II, 31-O-desmethyl tacrolimus [cytosol] Closed in the default model.

331. efflux of 31-O-desmethyl tacrolimus into intestinal lumen by ABC transporter (MAR12358)
   ATP [cytosol] + H2O [cytosol] + 31-DMT or M-II, 31-O-desmethyl tacrolimus [cytosol] => ADP [cytosol] + H+ [cytosol] + Pi [cytosol] + 31-DMT or M-II, 31-O-desmethyl tacrolimus [extracellular]
   Evidence: PMID 12190331 Closed in the default model.

332. exit of 31-O-desmethyl tacrolimus into portal blood (MAR12359)
   31-DMT or M-II, 31-O-desmethyl tacrolimus [cytosol] => 31-DMT or M-II, 31-O-desmethyl tacrolimus [extracellular]
   Evidence: PMID 12676880, 8732283, 12676880 Closed in the default model.

333. formation of 3,5-dihydrodoil simvastatin (MAR12363), EC 1.14.13.-, 1.14.14.1
   H+ + NADPH + O2 + simvastatin lactone form => NADP+ + 3',5'-dihydrodiol-simvastatin-lactone form  (endoplasmic reticulum)
   Genes: CYP2D6 or CYP3A5 or CYP2C8 or CYP3A4
   Evidence: PMID 9321523 Closed in the default model.

334. 35DSMVitr (MAR12890)
   3',5'-dihydrodiol-simvastatin-lactone form [endoplasmic reticulum] => 3',5'-dihydrodiol-simvastatin-lactone form [cytosol] Closed in the default model.

335. efflux of 3,5-dihydrodiol-simvastatin-lactone form into bile (MAR12364)
   ATP [cytosol] + H2O [cytosol] + 3',5'-dihydrodiol-simvastatin-lactone form [cytosol] => ADP [cytosol] + H+ [cytosol] + Pi [cytosol] + 3',5'-dihydrodiol-simvastatin-lactone form [extracellular] Closed in the default model.

336. conversion of 3-hydroxy-lovastatin lactone to acid form (MAR12369), EC 3.1.1.2
   H2O + 3''-hydroxy-lovastatin lactone form => H+ + 3''-hydroxy-lovastatin acid form  (cytosol)
   Genes: PON3
   Evidence: PMID 1929403 Closed in the default model.

337. release of 3-hydroxy-lovastatin acid form into bile (MAR12370)
   ATP [cytosol] + H2O [cytosol] + 3''-hydroxy-lovastatin acid form [cytosol] => ADP [cytosol] + H+ [cytosol] + Pi [cytosol] + 3''-hydroxy-lovastatin acid form [extracellular]
   Evidence: PMID 1929403 Closed in the default model.

338. conversion of 3-hydroxy simvastatin lactone to acid form (MAR12379), EC 3.1.1.2
   H2O + 3'-hydroxy-simvastatin-lactone form => H+ + 3'-hydroxy-simvastatin-acid form  (cytosol)
   Genes: PON3
   Evidence: PMID 1976071, 9321523 Closed in the default model.

339. efflux of 3-hydroxy-simvastatin-acid form into bile (MAR12380)
   ATP [cytosol] + H2O [cytosol] + 3'-hydroxy-simvastatin-acid form [cytosol] => ADP [cytosol] + H+ [cytosol] + Pi [cytosol] + 3'-hydroxy-simvastatin-acid form [extracellular] Closed in the default model.

340. acid catalyzed rearrangement of 6-beta-hydroxy-simvastatin to 3-hydroxy simvastatin (MAR12381), EC 1.14.13.-, 1.14.14.1
   6'-beta-hydroxy simvastatin lactone => 3'-hydroxy-simvastatin-lactone form  (endoplasmic reticulum)
   Genes: CYP2D6 or CYP3A5 or CYP2C8 or CYP3A4
   Evidence: PMID 9321523, 9804052, 1976071, 1971563, 15998357, 9217719, 16388406 Closed in the default model.

341. 3HSMVitr (MAR12899)
   3'-hydroxy-simvastatin-lactone form [endoplasmic reticulum] => 3'-hydroxy-simvastatin-lactone form [cytosol] Closed in the default model.

342. oxidation of acetaminophen to 3-OH-acetaminophen in hepatocytes (MAR12387), EC 1.14.13.-
   H+ + NADPH + O2 + acetaminophen/paracetamol => H2O + NADP+ + 3-hydroxy-acetaminophen  (endoplasmic reticulum)
   Genes: CYP2E1 or CYP2A6
   Evidence: PMID 11095574 Closed in the default model.

343. excretion of 4-beta-OH-gliclazide into bile (MAR12389)
   ATP [cytosol] + H2O [cytosol] + 4-beta-OH-gliclazide [cytosol] => ADP [cytosol] + H+ [cytosol] + Pi [cytosol] + 4-beta-OH-gliclazide [extracellular]
   Evidence: PMID 1794262 Closed in the default model.

344. oxidation of gliclazide to 4-beta-OH-gliclazide in hepatocytes (MAR12390)
   H+ + NADPH + O2 + Gliclazide => H2O + NADP+ + 4-beta-OH-gliclazide  (endoplasmic reticulum)
   Evidence: PMID 18204476, 1794262, 17517049, 8825191, 3984386 Closed in the default model.

345. 4BHGLZitr (MAR12903)
   4-beta-OH-gliclazide [endoplasmic reticulum] => 4-beta-OH-gliclazide [cytosol] Closed in the default model.

346. excretion of 4-beta-OH-gliclazide into hepatic vein (MAR12391)
   4-beta-OH-gliclazide [cytosol] => 4-beta-OH-gliclazide [extracellular]
   Evidence: PMID 8825191 Closed in the default model.

347. efflux of 4-OH-midazolam-glucuronide into hepatic vein (MAR12402)
   4-OH-midazolam-glucuronide [cytosol] => 4-OH-midazolam-glucuronide [extracellular]
   Evidence: PMID 18256203, 7199324 Closed in the default model.

348. glucuronidation of 4-OH-midazolam in enterocytes (MAR12403)
   UDP-glucuronate + 4-OH-midazolam => H+ + UDP + 4-OH-midazolam-glucuronide  (endoplasmic reticulum)
   Genes: UGT2B4 or UGT2B7 or UGT1A4
   Evidence: PMID 8689807, 3196361, 8185679, 18256203, 17998299 Closed in the default model.

349. 4HMDGLUCitr (MAR12906)
   4-OH-midazolam-glucuronide [endoplasmic reticulum] => 4-OH-midazolam-glucuronide [cytosol] Closed in the default model.

350. oxidation of midazolam to 4-OH-midazolam in hepatocytes (MAR12404), EC 1.14.13.-, 1.14.14.1
   H+ + NADPH + O2 + Midazolam => H2O + NADP+ + 4-OH-midazolam  (endoplasmic reticulum)
   Genes: CYP3A5 or CYP3A4
   Evidence: PMID 8689807, 3196361, 8185679, 18256203, 17635335 Closed in the default model.

351. 4OHMDZitr (MAR12907)
   4-OH-midazolam [endoplasmic reticulum] => 4-OH-midazolam [cytosol] Closed in the default model.

352. efflux of 4-OH-midazolam into hepatic vein (MAR12405)
   4-OH-midazolam [cytosol] => 4-OH-midazolam [extracellular]
   Evidence: PMID 18256203, 7199324 Closed in the default model.

353. excretion of 6-alpha-OH-gliclazide into bile (MAR12416)
   ATP [cytosol] + H2O [cytosol] + 6-alpha-OH-gliclazide [cytosol] => ADP [cytosol] + H+ [cytosol] + Pi [cytosol] + 6-alpha-OH-gliclazide [extracellular]
   Evidence: PMID 1794262 Closed in the default model.

354. oxidation of gliclazide to 6-alpha-OH-gliclazide in hepatocytes (MAR12417)
   H+ + NADPH + O2 + Gliclazide => H2O + NADP+ + 6-alpha-OH-gliclazide  (endoplasmic reticulum)
   Evidence: PMID 18204476, 1794262, 17517049, 8825191, 3984386 Closed in the default model.

355. 6AHGLZitr (MAR12912)
   6-alpha-OH-gliclazide [endoplasmic reticulum] => 6-alpha-OH-gliclazide [cytosol] Closed in the default model.

356. excretion of 6-alpha-OH-gliclazide into hepatic vein (MAR12418)
   6-alpha-OH-gliclazide [cytosol] => 6-alpha-OH-gliclazide [extracellular]
   Evidence: PMID 8825191 Closed in the default model.

357. excretion of 6-beta-OH-gliclazide into bile (MAR12419)
   ATP [cytosol] + H2O [cytosol] + 6-beta-OH-gliclazide [cytosol] => ADP [cytosol] + H+ [cytosol] + Pi [cytosol] + 6-beta-OH-gliclazide [extracellular]
   Evidence: PMID 1794262 Closed in the default model.

358. excretion of 6-beta-OH-gliclazide-glucuronide into bile (MAR12420)
   ATP [cytosol] + H2O [cytosol] + 6-beta-OH-gliclazide-glucuronide [cytosol] => ADP [cytosol] + H+ [cytosol] + Pi [cytosol] + 6-beta-OH-gliclazide-glucuronide [extracellular]
   Evidence: PMID 1794262 Closed in the default model.

359. glucuronidation of 6-beta-OH-gliclazide-glucuronide in hepatocytes (MAR12421)
   UDP-glucuronate + 6-beta-OH-gliclazide => H+ + UDP + 6-beta-OH-gliclazide-glucuronide  (endoplasmic reticulum)
   Evidence: PMID 3984386 Closed in the default model.

360. 6BHGLZGLCitr (MAR12913)
   6-beta-OH-gliclazide-glucuronide [endoplasmic reticulum] => 6-beta-OH-gliclazide-glucuronide [cytosol] Closed in the default model.

361. excretion of 6-beta-OH-gliclazide-glucuronide into hepatic vein (MAR12422)
   6-beta-OH-gliclazide-glucuronide [cytosol] => 6-beta-OH-gliclazide-glucuronide [extracellular]
   Evidence: PMID 8825191 Closed in the default model.

362. oxidation of gliclazide to 6-beta-OH-gliclazide in hepatocytes (MAR12423), EC 1.14.13.-, 1.14.14.1
   H+ + NADPH + O2 + Gliclazide => H2O + NADP+ + 6-beta-OH-gliclazide  (endoplasmic reticulum)
   Genes: CYP2D6 or CYP2C9 or CYP2C8 or CYP2C19
   Evidence: PMID 18204476, 1794262, 17517049, 8825191, 3984386 Closed in the default model.

363. 6BHGLZitr (MAR13013)
   6-beta-OH-gliclazide [endoplasmic reticulum] => 6-beta-OH-gliclazide [cytosol] Closed in the default model.

364. excretion of 6-beta-OH-gliclazide into hepatic vein (MAR12424)
   6-beta-OH-gliclazide [cytosol] => 6-beta-OH-gliclazide [extracellular]
   Evidence: PMID 8825191 Closed in the default model.

365. oxidation of 6-exomethylene simvastatin to 6-beta-hydroxy carboxy simvastatin lactone form (MAR12427), EC 1.14.13.-, 1.14.14.1
   NADPH + 2 O2 + 6'-exomethylene-simvastatin-lactone form => H2O2 + NADP+ + 6'-beta-carboxy-simvastatin-lactone form  (endoplasmic reticulum)
   Genes: CYP2D6 or CYP3A5 or CYP2C8 or CYP3A4
   Evidence: PMID 9321523, 9804052, 1976071, 1971563, 15998357, 9217719, 16388406 Closed in the default model.

366. oxidation of 6-exomethylene simvastatin to 6-beta-hydroxy methyl simvastatin (MAR12436), EC 1.14.13.-, 1.14.14.1
   H+ + H2O + NADPH + O2 + 6'-exomethylene-simvastatin-lactone form => H2O2 + NADP+ + 6'-beta-hydroxy-methyl-simvastatin-lactone form  (endoplasmic reticulum)
   Genes: CYP2D6 or CYP3A5 or CYP2C8 or CYP3A4
   Evidence: PMID 9321523, 9804052, 1976071, 1971563, 15998357, 9217719, 16388406 Closed in the default model.

367. conversion of 6-beta-hydroxy simvastatin lactone to acid form (MAR12437), EC 3.1.1.2
   H2O + 6'-beta-hydroxy simvastatin lactone => H+ + 6'-beta-hydroxy simvastatin acid  (cytosol)
   Genes: PON3
   Evidence: PMID 1976071, 9321523 Closed in the default model.

368. efflux of 6-beta-hydroxy simvastatin acid into bile (MAR12438)
   ATP [cytosol] + H2O [cytosol] + 6'-beta-hydroxy simvastatin acid [cytosol] => ADP [cytosol] + H+ [cytosol] + Pi [cytosol] + 6'-beta-hydroxy simvastatin acid [extracellular] Closed in the default model.

369. oxidation of simvastatin to 6-beta-hydroxy simvastatin (MAR12439), EC 1.14.13.-, 1.14.14.1
   H+ + NADPH + O2 + simvastatin lactone form => H2O + NADP+ + 6'-beta-hydroxy simvastatin lactone  (endoplasmic reticulum)
   Genes: CYP2D6 or CYP3A5 or CYP2C8 or CYP3A4
   Evidence: PMID 9321523, 9804052, 1976071, 1971563, 15998357, 9217719, 16388406 Closed in the default model.

370. 6HSMVitr (MAR12918)
   6'-beta-hydroxy simvastatin lactone [endoplasmic reticulum] => 6'-beta-hydroxy simvastatin lactone [cytosol] Closed in the default model.

371. oxidation of simvastatin to 6-exomethylene lactone form (MAR12443), EC 1.14.13.-, 1.14.14.1
   H+ + NADPH + O2 + simvastatin lactone form => 2 H2O + NADP+ + 6'-exomethylene-simvastatin-lactone form  (endoplasmic reticulum)
   Genes: CYP2D6 or CYP3A5 or CYP2C8 or CYP3A4
   Evidence: PMID 9321523, 9804052, 1976071, 1971563, 15998357, 9217719, 16388406 Closed in the default model.

372. excretion of 7-alpha-OH-gliclazide into bile (MAR12448)
   ATP [cytosol] + H2O [cytosol] + 7-alpha-OH-gliclazide [cytosol] => ADP [cytosol] + H+ [cytosol] + Pi [cytosol] + 7-alpha-OH-gliclazide [extracellular]
   Evidence: PMID 1794262 Closed in the default model.

373. oxidation of gliclazide to 7-alpha-OH-gliclazide in hepatocytes (MAR12449)
   H+ + NADPH + O2 + Gliclazide => H2O + NADP+ + 7-alpha-OH-gliclazide  (endoplasmic reticulum)
   Evidence: PMID 18204476, 1794262, 17517049, 8825191, 3984386 Closed in the default model.

374. 7AHGLZitr (MAR12923)
   7-alpha-OH-gliclazide [endoplasmic reticulum] => 7-alpha-OH-gliclazide [cytosol] Closed in the default model.

375. excretion of 7-alpha-OH-gliclazide into hepatic vein (MAR12450)
   7-alpha-OH-gliclazide [cytosol] => 7-alpha-OH-gliclazide [extracellular]
   Evidence: PMID 8825191 Closed in the default model.

376. excretion of 7-beta-OH-gliclazide into bile (MAR12451)
   ATP [cytosol] + H2O [cytosol] + 7-beta-OH-gliclazide [cytosol] => ADP [cytosol] + H+ [cytosol] + Pi [cytosol] + 7-beta-OH-gliclazide [extracellular]
   Evidence: PMID 1794262 Closed in the default model.

377. excretion of 7-beta-OH-gliclazide-glucuronide into bile (MAR12452)
   ATP [cytosol] + H2O [cytosol] + 7-beta-OH-gliclazide-glucuronide [cytosol] => ADP [cytosol] + H+ [cytosol] + Pi [cytosol] + 7-beta-OH-gliclazide-glucuronide [extracellular]
   Evidence: PMID 1794262 Closed in the default model.

378. glucuronidation of 7-beta-OH-gliclazide-glucuronide in hepatocytes (MAR12453)
   UDP-glucuronate + 7-beta-OH-gliclazide => H+ + UDP + 7-beta-OH-gliclazide-glucuronide  (endoplasmic reticulum)
   Evidence: PMID 3984386 Closed in the default model.

379. 7BHGLZGLCitr (MAR12924)
   7-beta-OH-gliclazide-glucuronide [endoplasmic reticulum] => 7-beta-OH-gliclazide-glucuronide [cytosol] Closed in the default model.

380. excretion of 7-beta-OH-gliclazide-glucuronide into hepatic vein (MAR12454)
   7-beta-OH-gliclazide-glucuronide [cytosol] => 7-beta-OH-gliclazide-glucuronide [extracellular]
   Evidence: PMID 8825191 Closed in the default model.

381. oxidation of gliclazide to 7-beta-OH-gliclazide in hepatocytes (MAR12455), EC 1.14.13.-, 1.14.14.1
   H+ + NADPH + O2 + Gliclazide => H2O + NADP+ + 7-beta-OH-gliclazide  (endoplasmic reticulum)
   Genes: CYP2C9 or CYP2C8 or CYP2C19
   Evidence: PMID 18204476, 1794262, 17517049, 8825191, 3984386 Closed in the default model.

382. 7BHGLZitr (MAR13014)
   7-beta-OH-gliclazide [endoplasmic reticulum] => 7-beta-OH-gliclazide [cytosol] Closed in the default model.

383. excretion of 7-beta-OH-gliclazide into hepatic vein (MAR12456)
   7-beta-OH-gliclazide [cytosol] => 7-beta-OH-gliclazide [extracellular]
   Evidence: PMID 8825191 Closed in the default model.

384. efflux of acetaminophen by P-gp from the enterocytes into lumen (MAR12461), EC 3.6.3.44
   ATP [cytosol] + H2O [cytosol] + acetaminophen/paracetamol [cytosol] => ADP [cytosol] + H+ [cytosol] + Pi [cytosol] + acetaminophen/paracetamol [extracellular]
   Genes: ABCB1
   Evidence: PMID 16930294, 20955690

385. uptake of acetaminophen by enterocytes (MAR12469)
   acetaminophen/paracetamol [extracellular] <=> acetaminophen/paracetamol [cytosol]
   Evidence: PMID 8165189, 34689

386. ACMPitr (MAR12926)
   acetaminophen/paracetamol [cytosol] => acetaminophen/paracetamol [endoplasmic reticulum] Closed in the default model.

387. glucuronidation of acetaminophen in hepatocytes (MAR12462), EC 2.4.1.17
   UDP-glucuronate + acetaminophen/paracetamol => H+ + UDP + Acetaminophen glucuronide  (endoplasmic reticulum)
   Genes: UGT1A6 or UGT1A9 or UGT1A1
   Evidence: PMID 11714888, 11215692 Closed in the default model.

388. ACMPGLUitr (MAR12927)
   Acetaminophen glucuronide [endoplasmic reticulum] => Acetaminophen glucuronide [cytosol] Closed in the default model.

389. efflux of acetaminophen-glucuronide-conjugate from enterocytes into portal blood (MAR12466)
   ATP [cytosol] + H2O [cytosol] + Acetaminophen glucuronide [cytosol] => ADP [cytosol] + H+ [cytosol] + Pi [cytosol] + Acetaminophen glucuronide [extracellular]
   Genes: ABCC3

390. uptake of acetaminophen-glucuronide-conjugate by the hepatocytes (MAR12467)
   ATP [cytosol] + H2O [cytosol] + Acetaminophen glucuronide [extracellular] => ADP [cytosol] + H+ [cytosol] + Pi [cytosol] + Acetaminophen glucuronide [cytosol]
   Genes: ABCC3

391. NAPQIhr (MAR13001)
   H+ + NADPH + O2 + acetaminophen/paracetamol => 2 H2O + NADP+ + NAPQI  (endoplasmic reticulum) Closed in the default model.

392. TMACMPhr (MAR12996)
   5 H+ + 6 NADPH + O2 + SAM + NAPQI + PAPS => 5 H2O + 6 NADP+ + SAH + thiomethyl-conjugate-acetaminophen + PAP  (endoplasmic reticulum) Closed in the default model.

393. PAPitr (MAR13006)
   PAP [endoplasmic reticulum] => PAP [cytosol] Closed in the default model.

394. glucuronidation of thiomethyl-acetaminophen conjugate in hepatocytes (MAR12732)
   UDP-glucuronate + thiomethyl-conjugate-acetaminophen => H+ + UDP + glucuronide-thiomethyl-acetaminophen conjugate  (endoplasmic reticulum)
   Evidence: PMID 1026559 Closed in the default model.

395. formation of thiomethyl-sulphoxide-conjugate of acetaminophen in hepatocytes (MAR12856)
   H+ + NADPH + O2 + thiomethyl-conjugate-acetaminophen => H2O + NADP+ + thiomethyl-sulphoxide-conjugate-acetaminophen  (endoplasmic reticulum)
   Evidence: PMID 11215692 Closed in the default model.

396. glucuronidation of thiomethyl-sulphoxide-conjugate of acetaminophen in hepatocytes (MAR12873)
   UDP-glucuronate + thiomethyl-sulphoxide-conjugate-acetaminophen => H+ + UDP + thiomethyl-sulphoxide-acetaminophen-glucuronide  (endoplasmic reticulum)
   Evidence: PMID 1026559 Closed in the default model.

397. THSACMPitr (MAR12983)
   thiomethyl-sulphoxide-conjugate-acetaminophen [endoplasmic reticulum] => thiomethyl-sulphoxide-conjugate-acetaminophen [cytosol] Closed in the default model.

398. TMACMPitr (MAR12985)
   thiomethyl-conjugate-acetaminophen [endoplasmic reticulum] => thiomethyl-conjugate-acetaminophen [cytosol] Closed in the default model.

399. uptake of acetaminophen by the hepatocytes (MAR12470)
   ATP [cytosol] + H2O [cytosol] + acetaminophen/paracetamol [extracellular] => ADP [cytosol] + H+ [cytosol] + Pi [cytosol] + acetaminophen/paracetamol [cytosol]
   Genes: ABCC3

400. uptake of acetaminophen-glutathione-conjugate into the enterocytes (MAR12463)
   acetaminophen-glutathione-conjugate [extracellular] => acetaminophen-glutathione-conjugate [cytosol]
   Evidence: PMID 533560 Closed in the default model.

401. efflux of acetaminophen-glutathione-conjugate from enterocytes into portal blood (MAR12464)
   ATP [cytosol] + H2O [cytosol] + acetaminophen-glutathione-conjugate [cytosol] => ADP [cytosol] + H+ [cytosol] + Pi [cytosol] + acetaminophen-glutathione-conjugate [extracellular]
   Genes: ABCC3

402. uptake of acetaminophen-glutathione-conjugate by the hepatocytes (MAR12465)
   ATP [cytosol] + H2O [cytosol] + acetaminophen-glutathione-conjugate [extracellular] => ADP [cytosol] + H+ [cytosol] + Pi [cytosol] + acetaminophen-glutathione-conjugate [cytosol]
   Genes: ABCC3

403. ACMPGLUTitr (MAR13000)
   acetaminophen-glutathione-conjugate [cytosol] => acetaminophen-glutathione-conjugate [endoplasmic reticulum] Closed in the default model.

404. ACMPGLUTTRsc (MAR12993)
   acetaminophen-glutathione-conjugate => glutamate + cysteine-conjugate-acetaminophen + glycine  (endoplasmic reticulum) Closed in the default model.

405. GLYitr (MAR13004)
   glycine [endoplasmic reticulum] => glycine [cytosol] Closed in the default model.

406. CYSACMPitr (MAR12998)
   cysteine-conjugate-acetaminophen [endoplasmic reticulum] => cysteine-conjugate-acetaminophen [cytosol] Closed in the default model.

407. acetylation of cysteine-conjugate-acetaminophen in hepatocytes (MAR12559)
   acetyl-CoA + cysteine-conjugate-acetaminophen => CoA + H+ + acetaminophen-mercapturate-conjugate/N-acetyl-cysteine-acetaminophen  (cytosol)
   Evidence: PMID 11215692 Closed in the default model.

408. efflux of acetaminophen-mercapturate-conjugate from enterocytes into portal blood (MAR12787)
   ATP [cytosol] + H2O [cytosol] + acetaminophen-mercapturate-conjugate/N-acetyl-cysteine-acetaminophen [cytosol] => ADP [cytosol] + H+ [cytosol] + Pi [cytosol] + acetaminophen-mercapturate-conjugate/N-acetyl-cysteine-acetaminophen [extracellular]
   Genes: ABCC3

409. uptake of acetaminophen-mercapturate-conjugate by the hepatocytes (MAR12788)
   ATP [cytosol] + H2O [cytosol] + acetaminophen-mercapturate-conjugate/N-acetyl-cysteine-acetaminophen [extracellular] => ADP [cytosol] + H+ [cytosol] + Pi [cytosol] + acetaminophen-mercapturate-conjugate/N-acetyl-cysteine-acetaminophen [cytosol]
   Genes: ABCC3

410. efflux of cysteine-conjugate-acetaminophen into hepatic vein (MAR12560)
   ATP [cytosol] + H2O [cytosol] + cysteine-conjugate-acetaminophen [cytosol] => ADP [cytosol] + H+ [cytosol] + Pi [cytosol] + cysteine-conjugate-acetaminophen [extracellular]
   Evidence: PMID 1026559, 11215692 Closed in the default model.

411. alternative pathway for formation of AM19 from AM1 in hepatocytes (MAR12474), EC 1.14.13.-, 1.14.14.1
   H+ + NADPH + O2 + AM1 (cyclosporine) => H2O + NADP+ + AM19 (cyclosporine)  (endoplasmic reticulum)
   Genes: CYP3A5 or CYP3A4
   Evidence: PMID 8595701 Closed in the default model.

412. AM19CSitr (MAR12928)
   AM19 (cyclosporine) [endoplasmic reticulum] => AM19 (cyclosporine) [cytosol] Closed in the default model.

413. efflux of AM19-cyclosporine into bile (MAR12476)
   ATP [cytosol] + H2O [cytosol] + AM19 (cyclosporine) [cytosol] => ADP [cytosol] + H+ [cytosol] + Pi [cytosol] + AM19 (cyclosporine) [extracellular]
   Evidence: PMID 8361996, 8595701, 3276417, 1788988 Closed in the default model.

414. efflux of AM19-cyclosporine into hepatic vein (MAR12524)
   AM19 (cyclosporine) [cytosol] => AM19 (cyclosporine) [extracellular]
   Evidence: PMID 8361996, 8595701, 3276417, 1788988 Closed in the default model.

415. oxidation of AM9 to AM19 (cyclosporine) in hepatocytes (MAR12475)
   H+ + NADPH + O2 + AM9 (cyclosporine) => H2O + NADP+ + AM19 (cyclosporine)  (endoplasmic reticulum)
   Evidence: PMID 8361996, 2568911, 10503812 Closed in the default model.

416. demethylation of AM1A to AM1A4N in hepatocytes (MAR12477)
   H+ + SAH + AM1A (cyclosporine) => SAM + AM1A4N (cyclosporine)  (cytosol)
   Evidence: PMID 8361996, 2568911, 10503812 Closed in the default model.

417. efflux of AM1A4N-cyclosporine into bile (MAR12478)
   ATP [cytosol] + H2O [cytosol] + AM1A4N (cyclosporine) [cytosol] => ADP [cytosol] + H+ [cytosol] + Pi [cytosol] + AM1A4N (cyclosporine) [extracellular]
   Evidence: PMID 1788988, 8361996, 8595701, 3276417 Closed in the default model.

418. oxidation of AM1c to AM1Ac in hepatocytes (alternative mechanism) (MAR12479)
   O2 + AM1c (cyclosporine) => H+ + H2O + AM1Ac (cyclosporine)  (endoplasmic reticulum)
   Evidence: PMID 8595701, 8361996 Closed in the default model.

419. formation of AM1A-cyclosporine in hepatocytes (MAR12481)
   NADPH + O2 + AM1AL (cyclosporine) => H2O + NADP+ + AM1A (cyclosporine)  (endoplasmic reticulum)
   Evidence: PMID 8361996, 2568911, 10503812 Closed in the default model.

420. AM1ACSitr (MAR12930)
   AM1A (cyclosporine) [endoplasmic reticulum] => AM1A (cyclosporine) [cytosol] Closed in the default model.

421. efflux of AM1A-cyclosporine into bile (MAR12482)
   ATP [cytosol] + H2O [cytosol] + AM1A (cyclosporine) [cytosol] => ADP [cytosol] + H+ [cytosol] + Pi [cytosol] + AM1A (cyclosporine) [extracellular]
   Evidence: PMID 8361996, 8595701, 3276417, 1788988 Closed in the default model.

422. efflux of AM1A (cyclosporine) into portal blood (MAR12483)
   AM1A (cyclosporine) [cytosol] => AM1A (cyclosporine) [extracellular]
   Evidence: PMID 8849485, 1389941, 8361996, 8595701 Closed in the default model.

423. formation of AM1AL-cyclosporine in hepatocytes (MAR12484)
   NADP+ + AM1 (cyclosporine) => H+ + NADPH + AM1AL (cyclosporine)  (cytosol)
   Evidence: PMID 8361996, 2568911, 10503812 Closed in the default model.